One subsystem of Path2Models BMID000000140941, a genome-scale metabolic model of Clostridium tetani (strain Massachusetts / E88): 6 reactions and 11 genes.
The model assigns no subsystems; reactions are grouped by the KEGG pathway of their KEGG reaction, so a group may be only a fragment of its pathway. Arrows are two-way because the pipeline did not curate directions.

1. 4-Nitrophenyl phosphate phosphohydrolase, EC 3.1.3.1, 3.1.3.2, 3.1.3.41
   H2O + 4-nitrophenyl phosphate <=> H(+) + 4-nitrophenolate + phosphate  (intracellular)
   Genes: CTC_RS03280 [CTC00659]

2. R05548, EC 3.1.8.1
   H2O + paraoxon <=> 2 H(+) + diethylphosphate + 4-nitrophenolate  (intracellular)
   Genes: MetaCyc_GJAM_853_MONOMER

3. R05486
   H2O + diethylthiophosphate <=> H(+) + diethylphosphate + hydrogen sulfide  (intracellular)

4. R05421, EC 3.1.8.1
   H2O + parathion <=> 2 H(+) + diethylthiophosphate + 4-nitrophenolate  (intracellular)
   Genes: MetaCyc_GJAM_853_MONOMER

5. R07833, EC 2.3.1.-
   CoA + 3-hydroxy-5- oxohexanoyl-CoA <=> acetyl-CoA(4-) + (S)-3-hydroxybutanoyl-CoA(4-)  (intracellular)
   Genes: CTC_RS00580 [CTC00144] or CTC_RS06060 [CTC01188] or CTC_RS06735 [CTC01310] or CTC_RS09405 [CTC01823] or CTC_RS09700 [CTC01890] or CTC_RS11625 [CTC02263]

6. (S)-3-Hydroxybutanoyl-CoA hydro-lyase, EC 4.2.1.-, 4.2.1.116, 4.2.1.17, 4.2.1.55
   H2O + crotonoyl-CoA(4-) <=> (S)-3-hydroxybutanoyl-CoA(4-)  (intracellular)
   Genes: CTC_RS02425 [CTC00479] or CTC_RS12470 [CTC02427] or MetaCyc_GJAM_2239_MONOMER

Subsystem: Aminobenzoate degradation